Nucleotide salvage pathway in Staphylococcus epidermidis VCU045
Subsystem of AGORA2 Staphylococcus epidermidis VCU045, a genome-scale metabolic model of Staphylococcus epidermidis VCU045, version 2.01. It holds 4 reactions and 7 genes.

reaction | equation | compartment | EC | gene rule | PMID
ADPT: Adenine Phosphoribosyltransferase | Adenine + 5-Phospho-alpha-D-ribose 1-diphosphate -> AMP + Diphosphate | cytosol | 2.4.2.7, 2.4.2.8 | EQW00_RS06090 [WP_001832698.1] or SEVCU045_RS03695 | -
GUAPRT: Guanine Phosphoribosyltransferase | Guanine + 5-Phospho-alpha-D-ribose 1-diphosphate -> GMP + Diphosphate | cytosol | 2.4.2.22, 2.4.2.7, 2.4.2.8 | SEVCU045_RS10025 or hpt [WP_001832216.1] | -
HXPRT: Hypoxanthine Phosphoribosyltransferase (Hypoxanthine) | Hypoxanthine + 5-Phospho-alpha-D-ribose 1-diphosphate -> IMP + Diphosphate | cytosol | 2.4.2.8 | hpt [WP_001832216.1] or SEVCU045_RS10025 | -
UPPRT: uracil phosphoribosyltransferase | 5-Phospho-alpha-D-ribose 1-diphosphate + uracil -> Diphosphate + UMP | cytosol | 2.4.2.9 | (SEVCU045_RS07025 or SEVCU045_RS01325 or upp [WP_001829916.1]) and SEVCU045_RS07025 | -

Genes: EQW00_RS06090, SEVCU045_RS03695, SEVCU045_RS10025, hpt, SEVCU045_RS07025, SEVCU045_RS01325, upp